One subsystem of AGORA2 Bifidobacterium animalis lactis CNCM I 2494, a genome-scale metabolic model of Bifidobacterium animalis lactis CNCM I 2494, version 2.01: 42 reactions and 21 genes.

- AMP + ATP <=> 2 ADP in the cytosol. Adenylate Kinase (EC 2.7.4.3), encoded by 1042403.6.peg.417. Rhea 12976; KEGG R00127; MetaNetX MNXR95450.
- AMP + dTTP <=> ADP + dTDP in the cytosol. adenylate kinase (dTTP), encoded by 1042403.6.peg.417.
- AMP + triphosphate(5-) <=> ADP + Diphosphate in the cytosol. adenylate kinase (Inorganic triphosphate) (EC 2.7.4.3), encoded by 1042403.6.peg.417. MetaNetX MNXR480.
- AMP + GTP <=> ADP + GDP in the cytosol. Adentylate Kinase (GTP) (EC 2.7.4.10, 2.7.4.4), encoded by 1042403.6.peg.417. MetaNetX MNXR95452.
- ATP => 3,5-cyclic AMP(1-) + Diphosphate in the cytosol. Adenylate Cyclase (EC 4.6.1.1), encoded by 1042403.6.peg.90. Rhea 15392; KEGG R00089; MetaNetX MNXR95444.
- ADPribose + H2O => AMP + 2 H+ + alpha-D-Ribose 5-phosphate in the cytosol. ADPribose Diphosphatase (EC 3.6.1.13), encoded by 1042403.6.peg.989 or 1042403.6.peg.985. MetaNetX MNXR95480.
- L-aspartate + GTP + IMP => N6-(1,2-Dicarboxyethyl)-AMP + GDP + 2 H+ + phosphate in the cytosol. Adenylosuccinate Synthase (EC 6.3.4.4), encoded by 1042403.6.peg.130. Rhea 15756; KEGG R01135; MetaNetX MNXR95495.
- H2O + adenosine 3,5-bismonophosphate(4-) => AMP + phosphate in the cytosol. 3, 5-Bisphosphate Nucleotidase (EC 3.1.3.7, 3.1.3.97), no gene assigned. Rhea 10043; KEGG R00188; MetaNetX MNXR96321.
- ATP + Ammonium + UTP => ADP + CTP + 2 H+ + phosphate in the cytosol. CTP Synthase (NH3) (EC 6.3.4.2), encoded by 1042403.6.peg.927. Rhea 16600; KEGG R00571; MetaNetX MNXR96944.
- AMP + CTP <=> ADP + CDP in the cytosol. adenylate kinase (CTP), encoded by 1042403.6.peg.417.
- CDP + Reduced thioredoxin => dCDP + H2O + Oxidized thioredoxin in the cytosol. Ribonucleoside-Diphosphate Reductase (CDP) (EC 1.17.4.1), encoded by 1042403.6.peg.340 and 1042403.6.peg.341 and 1042403.6.peg.339. KEGG R02024; MetaNetX MNXR104064.
- AMP + dCTP <=> ADP + dCDP in the cytosol. adenylate kinase (dCTP), encoded by 1042403.6.peg.417.
- CTP + Reduced thioredoxin => dCTP + H2O + Oxidized thioredoxin in the cytosol. ribonucleoside-triphosphate reductase (CTP) (EC 1.17.4.2), encoded by 1042403.6.peg.1328. KEGG R02022; MetaNetX MNXR104076.
- ATP + dGMP <=> ADP + dGDP in the cytosol. Deoxyguanylate Kinase (dGMP:ATP) (EC 2.7.4.12, 2.7.4.13, 2.7.4.8), encoded by 1042403.6.peg.644. Rhea 12700; KEGG R02090; MetaNetX MNXR97320.
- AMP + dGTP <=> ADP + dGDP in the cytosol. adenylate kinase (dGTP), encoded by 1042403.6.peg.417.
- H2O + IMP + NAD+ => H+ + NADH + Xanthosine 5-phosphate in the cytosol. IMP Dehydrogenase (EC 1.1.1.205), encoded by 1042403.6.peg.538. Rhea 11711; KEGG R01130; MetaNetX MNXR100830.
- ATP + L-glutamine + H2O + Xanthosine 5-phosphate => AMP + L-glutamate + GMP + 2 H+ + Diphosphate in the cytosol. GMP Synthase (EC 6.3.5.2), encoded by 1042403.6.peg.978. Rhea 11683; KEGG R01231; MetaNetX MNXR100384.
- ATP + GMP <=> ADP + GDP in the cytosol. Guanylate Kinase (GMP:ATP) (EC 2.7.4.8), encoded by 1042403.6.peg.644. Rhea 20783; KEGG R00332; MetaNetX MNXR100144.
- dATP + GMP <=> dADP + GDP in the cytosol. guanylate kinase (GMPdATP) (EC 2.7.4.8), encoded by 1042403.6.peg.644. MetaNetX MNXR69139.
- AMP + dATP <=> ADP + dADP in the cytosol. adenylate kinase (dATP), encoded by 1042403.6.peg.417.
- ATP + dAMP(2-) <=> ADP + dADP in the cytosol. ATP:AMP Phosphotransferase Ec:2.7.4.11, encoded by 1042403.6.peg.417. MetaNetX MNXR68634.
- GMP + H2O => Guanosine + phosphate in the cytosol. 5-Nucleotidase (GMP) (EC 3.1.3.5), encoded by 1042403.6.peg.478. Rhea 27717; KEGG R01227; MetaNetX MNXR100381.
- Guanosine + H2O => Guanine + D-ribose in the cytosol. Guanosine ribohydrolase (EC 3.2.2.1), encoded by 1042403.6.peg.1448 or 1042403.6.peg.1259 or 1042403.6.peg.1506. MetaNetX MNXR69180.
- H2O + Xanthosine 5-phosphate => phosphate + xanthosine in the cytosol. 5-Nucleotidase (XMP) (EC 3.1.3.5), encoded by 1042403.6.peg.478. Rhea 28533; KEGG R02719; MetaNetX MNXR102029.
- H2O + xanthosine => D-ribose + Xanthine in the cytosol. Xanthosine hydrolase (EC 3.2.2.8), encoded by 1042403.6.peg.1448 or 1042403.6.peg.1259 or 1042403.6.peg.1506. MetaNetX MNXR70077.
- H2O + Inosine => Hypoxanthine + D-ribose in the cytosol. Inosine hydrolase (EC 3.2.2.8), encoded by 1042403.6.peg.1448 or 1042403.6.peg.1259 or 1042403.6.peg.1506. MetaNetX MNXR69281.
- dAMP(2-) + H2O => 2-deoxyadenosine + phosphate in the cytosol. 5-Nucleotidase (dAMP) (EC 3.1.3.5, 3.1.3.89), encoded by 1042403.6.peg.478. Rhea 29374; KEGG R02088; MetaNetX MNXR102036.
- 2-deoxyadenosine + H2O + H+ => Deoxyinosine + Ammonium in the cytosol. Deoxyadenosine Deaminase (EC 3.5.4.4), encoded by 1042403.6.peg.967. Rhea 28193; KEGG R02556; MetaNetX MNXR97076.
- AMP + H2O => Adenosine + phosphate in the cytosol. 5-Nucleotidase (AMP) (EC 3.1.3.5), encoded by 1042403.6.peg.478. Rhea 29378; KEGG R00183; MetaNetX MNXR102037.
- dGMP + H2O => Deoxyguanosine + phosphate in the cytosol. 5-Nucleotidase (dGMP) (EC 3.1.3.5, 3.1.3.89), encoded by 1042403.6.peg.478. Rhea 29382; KEGG R01968; MetaNetX MNXR102038.
- ADP + Reduced thioredoxin => dADP + H2O + Oxidized thioredoxin in the cytosol. Ribonucleoside-Diphosphate Reductase (ADP) (EC 1.17.4.1), encoded by 1042403.6.peg.340 and 1042403.6.peg.341 and 1042403.6.peg.339. KEGG R02017; MetaNetX MNXR104060.
- GDP + Reduced thioredoxin => dGDP + H2O + Oxidized thioredoxin in the cytosol. Ribonucleoside-Diphosphate Reductase (GDP) (EC 1.17.4.1), encoded by 1042403.6.peg.340 and 1042403.6.peg.341 and 1042403.6.peg.339. KEGG R02019; MetaNetX MNXR104062.
- Reduced thioredoxin + UDP => dUDP + H2O + Oxidized thioredoxin in the cytosol. Ribonucleoside-Diphosphate Reductase (UDP) (EC 1.17.4.1), encoded by 1042403.6.peg.340 and 1042403.6.peg.341 and 1042403.6.peg.339. KEGG R02018; MetaNetX MNXR104066.
- AMP + dUTP <=> ADP + dUDP in the cytosol. adenylate kinase (dUTP), encoded by 1042403.6.peg.417.
- ATP + dUMP <=> ADP + dUDP in the cytosol. ATP:dUMP Phosphotransferase (EC 3.2.1.18), encoded by 1042403.6.peg.787. MetaNetX MNXR70065.
- ATP + Reduced thioredoxin => dATP + H2O + Oxidized thioredoxin in the cytosol. ribonucleoside-triphosphate reductase (ATP) (EC 1.17.4.2), encoded by 1042403.6.peg.1328. KEGG R02014; MetaNetX MNXR104070.
- GTP + Reduced thioredoxin => dGTP + H2O + Oxidized thioredoxin in the cytosol. ribonucleoside-triphosphate reductase (GTP) (EC 1.17.4.2), encoded by 1042403.6.peg.1328. KEGG R02020; MetaNetX MNXR104073.
- Reduced thioredoxin + UTP => dUTP + H2O + Oxidized thioredoxin in the cytosol. ribonucleoside-triphosphate reductase (UTP) (EC 1.17.4.2), encoded by 1042403.6.peg.1328. KEGG R02023; MetaNetX MNXR104079.
- dUMP + 5,10-Methylenetetrahydrofolate => 7,8-Dihydrofolate + dTMP in the cytosol. Thymidylate Synthase (EC 2.1.1.45), encoded by 1042403.6.peg.470. KEGG R02101; MetaNetX MNXR104889.
- ATP + dTMP => ADP + dTDP in the cytosol. DTMP Kinase (EC 2.7.4.12, 2.7.4.13, 2.7.4.9), encoded by 1042403.6.peg.230. Rhea 13520; KEGG R02094; MetaNetX MNXR97804.
- ATP + UMP <=> ADP + UDP in the cytosol. UMP Kinase (EC 2.7.4.14, 2.7.4.22, 2.7.4.4), encoded by 1042403.6.peg.787. KEGG R00158; MetaNetX MNXR105118.
- AMP + UTP <=> ADP + UDP in the cytosol. Uridine triphosphate:AMP phosphotransferase (EC 2.7.4.10), encoded by 1042403.6.peg.417. MetaNetX MNXR73615.

Subsystem: Nucleotide interconversion